One subsystem of m9-EX_ttdca_e:3.19-myristic_acidContext_Model (extrevaro/e-merlin), a genome-scale metabolic model of Pseudomonas putida KT2440: 15 reactions and 19 genes.
The model file names no subsystems; reactions are grouped by the subsystem or pathway that their identifiers have in BiGG, VMH, KEGG or MetaCyc, so a group may be only a fragment of its pathway.

1. Aspartate kinase, EC 2.7.2.4
   ATP C10H12N5O13P3 + L-Aspartate <-> 4-Phospho-L-aspartate + ADP C10H12N5O10P2  (cytosol)
   Genes: PP_4473

2. Aspartate-semialdehyde dehydrogenase, EC 1.2.1.11
   L-Aspartate 4-semialdehyde + NADP+ + Phosphate <-> 4-Phospho-L-aspartate + H+ + NADPH  (cytosol)
   Genes: PP_1989

3. Homoserine dehydrogenase (NADPH), EC 1.1.1.3
   L-Homoserine + NADP+ <-> L-Aspartate 4-semialdehyde + H+ + NADPH  (cytosol)
   Genes: PP_0664 or PP_1470

4. Dihydrodipicolinate synthase
   L-Aspartate 4-semialdehyde + Pyruvate -> 2,3-Dihydrodipicolinate + H+ + 2 H2O  (cytosol)
   Genes: PP_1237

5. Dihydrodipicolinate reductase (NADPH), EC 1.3.1.26
   2,3-Dihydrodipicolinate + H+ + NADPH -> NADP+ + 2,3,4,5-Tetrahydrodipicolinate  (cytosol)
   Genes: PP_4725

6. Tetrahydrodipicolinate succinylase, EC 2.3.1.117
   H2O + Succinyl-CoA + 2,3,4,5-Tetrahydrodipicolinate -> CoA + N-Succinyl-2-L-amino-6-oxoheptanedioate  (cytosol)
   Genes: PP_1530

7. Succinyldiaminopimelate transaminase, EC 2.6.1.17
   2-Oxoglutarate + N-Succinyl-LL-2,6-diaminoheptanedioate <-> L-Glutamate + N-Succinyl-2-L-amino-6-oxoheptanedioate  (cytosol)
   Genes: PP_1588 or PP_4481

8. Homoserine kinase, EC 2.7.1.39
   ATP C10H12N5O13P3 + L-Homoserine -> ADP C10H12N5O10P2 + H+ + O-Phospho-L-homoserine  (cytosol)
   Genes: PP_0121

9. Threonine synthase, EC 4.2.3.1
   H2O + O-Phospho-L-homoserine -> Phosphate + L-Threonine  (cytosol)
   Genes: PP_0662 or PP_1471

10. Threonine aldolase, EC 4.1.2.48, 4.1.2.5
   L-Threonine <-> Acetaldehyde + Glycine  (cytosol)
   Genes: PP_0321

11. L-allo-Threonine Aldolase
   L-Allo-threonine <-> Acetaldehyde + Glycine  (cytosol)
   Genes: PP_0321

12. Succinyl-diaminopimelate desuccinylase, EC 3.5.1.18
   H2O + N-Succinyl-LL-2,6-diaminoheptanedioate -> LL-2,6-Diaminoheptanedioate + Succinate  (cytosol)
   Genes: PP_1525

13. Diaminopimelate epimerase, EC 5.1.1.7
   LL-2,6-Diaminoheptanedioate <-> Meso-2,6-Diaminoheptanedioate  (cytosol)
   Genes: PP_3790 or PP_5228

14. Diaminopimelate decarboxylase, EC 4.1.1.20
   Meso-2,6-Diaminoheptanedioate + H+ -> CO2 + L-Lysine  (cytosol)
   Genes: PP_2077 or PP_5227

15. Lysine decarboxylase, EC 4.1.1.18
   H+ + L-Lysine -> 1,5-Diaminopentane + CO2  (cytosol)
   Genes: PP_4140

Subsystem: Threonine and Lysine Metabolism